# Pyrimidine metabolism - Microbacterium sp. Nx66
KEGG pathway minx00240
Organism: Microbacterium sp. Nx66 (Prokaryotes > Bacteria > Actinomycetota > Microbacterium)
The steps and any description are KEGG's general ones. This genome's genes are matched to them by orthology.
Only part of this genome's gene assignments is listed here.
Class: Metabolism > Nucleotide metabolism

Pyrimidine ribonucleotide biosynthesis, UMP => UDP/UTP,CDP/CTP (module M00052, complete in this genome):
1) UMP <=> UDP. ATP + UMP <=> ADP + UDP (R00158, EC 2.7.4.22). Catalysed by uridylate kinase: pyrH (MICNX66_1596).
2) UDP <=> UTP. ATP + UDP <=> ADP + UTP (R00156, EC 2.7.4.6). Catalysed by nucleoside-diphosphate kinase: ndk (MICNX66_1996).
3) UTP => CTP. ATP + UTP + Ammonia <=> ADP + Orthophosphate + CTP (R00571, EC 6.3.4.2). Catalysed by CTP synthase: pyrG (MICNX66_2178). Alternatively: ATP + UTP + L-Glutamine + H2O <=> ADP + Orthophosphate + CTP + L-Glutamate (R00573, EC 6.3.4.2). Catalysed by CTP synthase: pyrG.
4) CTP <=> CDP. ATP + CDP <=> ADP + CTP (R00570, EC 2.7.4.6). Catalysed by nucleoside-diphosphate kinase: ndk.

Pyrimidine deoxyribonucleotide biosynthesis, UDP => dTTP (module M00938, complete in this genome):
1) UDP => dUDP. dUDP + Thioredoxin disulfide + H2O <=> Thioredoxin + UDP (R02018, EC 1.17.4.1). Catalysed by ribonucleoside-diphosphate reductase alpha chain: nrdE (MICNX66_2956).
2) dUDP <=> dUTP. ATP + dUDP <=> ADP + dUTP (R02331, EC 2.7.4.6). Catalysed by nucleoside-diphosphate kinase: ndk.
3) dUTP => dUMP. dUTP + H2O <=> dUMP + Diphosphate (R02100, EC 3.6.1.23). Catalysed by dUTP diphosphatase: dut (MICNX66_1819).
4) dUMP => dTMP. Reaction R02101 or R06613.
5) dTMP => dTDP. ATP + dTMP <=> ADP + dTDP (R02094, EC 2.7.4.9). Catalysed by dTMP kinase: tmk (MICNX66_2513).
6) dTDP <=> dTTP. ATP + dTDP <=> ADP + dTTP (R02093, EC 2.7.4.6). Catalysed by nucleoside-diphosphate kinase: ndk.

De novo pyrimidine biosynthesis, glutamine (+ PRPP) => UMP (module M00051, partly present):
1) L-Glutamine => Carbamoyl phosphate. 2 ATP + L-Glutamine + HCO3- + H2O <=> 2 ADP + Orthophosphate + L-Glutamate + Carbamoyl phosphate (R00575, EC 6.3.5.5). Catalysed by carbamoyl-phosphate synthase small subunit: pyrAA (MICNX66_1741).
2) Carbamoyl phosphate => N-Carbamoyl-L-aspartate. Carbamoyl phosphate + L-Aspartate <=> Orthophosphate + N-Carbamoyl-L-aspartate (R01397, EC 2.1.3.2). Catalysed by aspartate carbamoyltransferase catalytic subunit: pyrB (MICNX66_1744).
3) N-Carbamoyl-L-aspartate <=> (S)-Dihydroorotate. (S)-Dihydroorotate + H2O <=> N-Carbamoyl-L-aspartate (R01993, EC 3.5.2.3). Catalysed by dihydroorotase: pyrC (MICNX66_1743).
4) (S)-Dihydroorotate <=> Orotate. (S)-Dihydroorotate + Quinone <=> Orotate + Hydroquinone (R01868, EC 1.3.5.2). Catalysed by dihydroorotate dehydrogenase: pyrD (MICNX66_2095).
5) Orotate + 5-Phospho-alpha-D-ribose 1-diphosphate <=> Orotidine 5'-phosphate. Orotidine 5'-phosphate + Diphosphate <=> Orotate + 5-Phospho-alpha-D-ribose 1-diphosphate (R01870, EC 2.4.2.10). Catalysed by orotate phosphoribosyltransferase: pyrE (MICNX66_3218).
6) Orotidine 5'-phosphate => UMP. Orotidine 5'-phosphate <=> UMP + CO2 (R00965, EC 4.1.1.23). Catalysed by orotidine-5'-phosphate decarboxylase: pyrF (MICNX66_1739).

Deoxyribonucleotide biosynthesis, ADP/GDP/CDP/UDP => dATP/dGTP/dCTP/dUTP (module M00053, partly present):
1) ADP => dADP. dADP + Thioredoxin disulfide + H2O <=> Thioredoxin + ADP (R02017, EC 1.17.4.1). Catalysed by ribonucleoside-diphosphate reductase alpha chain: nrdE.
2) dADP => dATP. ATP + dADP <=> ADP + dATP (R01137, EC 2.7.4.6). Catalysed by nucleoside-diphosphate kinase: ndk.
3) New starting compound: GDP => dGDP. dGDP + Thioredoxin disulfide + H2O <=> GDP + Thioredoxin (R02019, EC 1.17.4.1). Catalysed by ribonucleoside-diphosphate reductase alpha chain: nrdE.
4) dGDP => dGTP. ATP + dGDP <=> ADP + dGTP (R01857, EC 2.7.4.6). Catalysed by nucleoside-diphosphate kinase: ndk.
5) New starting compound: CDP => dCDP. dCDP + Thioredoxin disulfide + H2O <=> Thioredoxin + CDP (R02024, EC 1.17.4.1). Catalysed by ribonucleoside-diphosphate reductase alpha chain: nrdE.
6) dCDP <=> dCTP. ATP + dCDP <=> ADP + dCTP (R02326, EC 2.7.4.6). Catalysed by nucleoside-diphosphate kinase: ndk.
7) New starting compound: UDP => dUDP. Reaction R02018 (nrdE), as in step 1 of module M00938.
8) dUDP <=> dUTP. Reaction R02331 (ndk), as in step 2 of module M00938.

Further reactions:
Uracil => UMP. UMP + Diphosphate <=> Uracil + 5-Phospho-alpha-D-ribose 1-diphosphate (R00966, EC 2.4.2.9). Catalysed by uracil phosphoribosyltransferase: upp (MICNX66_0732); pyrimidine operon attenuation protein / uracil phosphoribosyltransferase: pyrR (MICNX66_1745).
UMP => Uridine. UMP + H2O <=> Uridine + Orthophosphate (R00963, EC 3.1.3.5). Catalysed by 5'-nucleotidase: hdpA (MICNX66_3203).
Uridine => Uracil. Uridine + H2O <=> Uracil + D-Ribose (R01080, EC 3.2.2.3). Catalysed by inosine/uridine nucleosidase: rihA (MICNX66_0035).
dUMP => dUDP. ATP + dUMP <=> ADP + dUDP (R02098, EC 2.7.4.9). Catalysed by dTMP kinase: tmk.
dUMP => Deoxyuridine. dUMP + H2O <=> Deoxyuridine + Orthophosphate (R02102, EC 3.1.3.5). Catalysed by 5'-nucleotidase: hdpA.
Deoxyuridine => dUMP. ATP + Deoxyuridine <=> ADP + dUMP (R02099, EC 2.7.1.21). Catalysed by thymidine kinase: tdk (MICNX66_2611).
Deoxyuridine <=> Uracil. Deoxyuridine + Orthophosphate <=> Uracil + 2-Deoxy-D-ribose 1-phosphate (R02484, EC 2.4.2.4). Catalysed by thymidine phosphorylase: deoA (MICNX66_2298).
dTMP => Thymidine. dTMP + H2O <=> Thymidine + Orthophosphate (R01569, EC 3.1.3.5). Catalysed by 5'-nucleotidase: hdpA.
Thymidine => dTMP. ATP + Thymidine <=> ADP + dTMP (R01567, EC 2.7.1.21). Catalysed by thymidine kinase: tdk.
Thymidine <=> Thymine + 2-Deoxy-D-ribose 1-phosphate. Thymidine + Orthophosphate <=> Thymine + 2-Deoxy-D-ribose 1-phosphate (R01570, EC 2.4.2.4). Catalysed by thymidine phosphorylase: deoA.
CMP => Cytidine. CMP + H2O <=> Cytidine + Orthophosphate (R00511, EC 3.1.3.5). Catalysed by 5'-nucleotidase: hdpA.
CMP <=> CDP. ATP + CMP <=> ADP + CDP (R00512, EC 2.7.4.25). Catalysed by CMP/dCMP kinase: cmk (MICNX66_2170).
dCMP => Deoxycytidine. dCMP + H2O <=> Deoxycytidine + Orthophosphate (R01664, EC 3.1.3.5). Catalysed by 5'-nucleotidase: hdpA.
dCMP <=> dCDP. ATP + dCMP <=> ADP + dCDP (R01665, EC 2.7.4.25). Catalysed by CMP/dCMP kinase: cmk.
2'-Deoxy-5-hydroxymethylcytidine-5'-diphosphate => 2'-Deoxy-5-hydroxymethylcytidine-5'-triphosphate. 2'-Deoxy-5-hydroxymethylcytidine-5'-diphosphate + ATP <=> 2'-Deoxy-5-hydroxymethylcytidine-5'-triphosphate + ADP (R00139, EC 2.7.4.6). Catalysed by nucleoside-diphosphate kinase: ndk.
Deoxycytidine => Deoxyuridine. Deoxycytidine + H2O <=> Deoxyuridine + Ammonia (R02485, EC 3.5.4.5). Catalysed by cytidine deaminase: cdd (MICNX66_2299).
dCTP => dUTP. dCTP + H2O <=> dUTP + Ammonia (R02325, EC 3.5.4.13). Catalysed by dCTP deaminase: dcd (MICNX66_3304).
Cytidine => Uridine. Cytidine + H2O <=> Uridine + Ammonia (R01878, EC 3.5.4.5). Catalysed by cytidine deaminase: cdd.

Modules complete in this genome:
Pyrimidine ribonucleotide biosynthesis, UMP => UDP/UTP,CDP/CTP (M00052)
Pyrimidine deoxyribonucleotide biosynthesis, UDP => dTTP (M00938)
